Glycerophospholipid metabolism in Gallibacterium anatis UMN179
Subsystem of KBase model GCF_000209675.1, a genome-scale metabolic model of Gallibacterium anatis UMN179. It holds 104 reactions and 16 genes.
The model file names no subsystems; reactions are grouped by the subsystem or pathway that their identifiers have in BiGG, VMH, KEGG or MetaCyc, so a group may be only a fragment of its pathway.

1. Lysophospholipase L1 (2-acylglycerophosphoethanolamine, n-C16:1) (periplasm), EC 3.1.1.5
   H2O + 1-Acyl-sn-glycero-3-phosphoethanolamine hexadec-9-enoyl <-> H+ + Glycerophosphoethanolamine + hexadecenoate  (cytosol)
   Genes: UMN179_RS06725

2. Lysophospholipase L2 (2-acylglycerophosphoethanolamine, n-C12:0), EC 3.1.1.5
   H2O + 2-Acyl-sn-glycero-3-phosphoethanolamine dodecanoyl <-> H+ + Glycerophosphoethanolamine + ddca  (cytosol)
   Genes: UMN179_RS06725

3. Lysophospholipase L1 (2-acylglycerophosphoethanolamine, n-C18:1) (periplasm), EC 3.1.1.5
   H2O + L-2-Lysophosphatidylethanolamine <-> H+ + Glycerophosphoethanolamine + octadecenoate  (cytosol)
   Genes: UMN179_RS06725

4. Lysophospholipase L2 (2-acylglycerophosphoethanolamine, n-C16:0), EC 3.1.1.5
   H2O + 2-Acyl-sn-glycero-3-phosphoethanolamine (n-C16:0) <-> H+ + Palmitate + Glycerophosphoethanolamine  (cytosol)
   Genes: UMN179_RS06725

5. Lysophospholipase L1 (2-acylglycerophosphotidate, n-C16:0) (periplasm), EC 3.1.1.5
   H2O + 1-hexadecanoyl-sn-glycerol 3-phosphate <-> 2 H+ + Glycerol-3-phosphate + Palmitate  (cytosol)
   Genes: UMN179_RS06725

6. Lysophospholipase L2 (2-acylglycerophosphotidate, n-C12:0), EC 3.1.1.5
   H2O + 2-dodecanoyl-sn-glycerol 3-phosphate <-> 2 H+ + Glycerol-3-phosphate + ddca  (cytosol)
   Genes: UMN179_RS06725

7. Lysophospholipase L1 (2-acylglycerophosphotidate, n-C12:0) (periplasm), EC 3.1.1.5
   H2O + 1-dodecanoyl-sn-glycerol 3-phosphate <-> H+ + Glycerol-3-phosphate + ddca  (cytosol)
   Genes: UMN179_RS06725

8. Lysophospholipase L2 (2-acylglycerophosphotidate, n-C18:1), EC 3.1.1.5
   H2O + 2-octadec-11-enoyl-sn-glycerol 3-phosphate <-> 2 H+ + Glycerol-3-phosphate + octadecenoate  (cytosol)
   Genes: UMN179_RS06725

9. Lysophospholipase L1 (2-acylglycerophosphotidate, n-C18:1) (periplasm), EC 3.1.1.5
   H2O + 1-octadec-11-enoyl-sn-glycerol 3-phosphate <-> 2 H+ + Glycerol-3-phosphate + octadecenoate  (cytosol)
   Genes: UMN179_RS06725

10. sn-Glycerol-3-phosphate:NADP+ 2-oxidoreductase, EC 1.1.1.94
   NADP + Glycerol-3-phosphate <-> NADPH + H+ + Glycerone-phosphate  (cytosol)
   Genes: UMN179_RS05035

11. sn-Glycerol-3-phosphate:NAD+ 2-oxidoreductase, EC 1.1.1.8, 1.1.1.94
   NAD + Glycerol-3-phosphate <-> NADH + H+ + Glycerone-phosphate  (cytosol)
   Genes: UMN179_RS05035

12. sn-Glycerol-3-phosphate:(acceptor) 2-oxidoreductase, EC 1.1.5.3, 1.1.99.5
   FAD + H+ + Glycerol-3-phosphate <-> Glycerone-phosphate + FADH2  (cytosol)
   Genes: UMN179_RS07050 or UMN179_RS07045

13. glycerol-3-phosphate acyltransferase (C18:0), EC 2.3.1.15
   H+ + Glycerol-3-phosphate + Octadecanoyl-ACP -> ACP + 1-octadecanoyl-sn-glycerol 3-phosphate  (cytosol)
   Genes: UMN179_RS03860 or (UMN179_RS04925 and UMN179_RS11595)

14. Lysophospholipase L1 (2-acylglycerophosphotidate, n-C18:0) (periplasm), EC 3.1.1.5
   H2O + 1-octadecanoyl-sn-glycerol 3-phosphate <-> H+ + Glycerol-3-phosphate + ocdca  (cytosol)
   Genes: UMN179_RS06725

15. Phosphatidylglycerol synthase (n-C16:0), EC 2.7.8.5
   Glycerol-3-phosphate + CDP-1,2-dihexadecanoylglycerol <-> CMP + Phosphatidylglycerophosphate dihexadecanoyl  (cytosol)
   Genes: UMN179_RS03335

16. phosphatidylglycerol phosphate phosphatase (n-C16:0), EC 3.1.3.27
   H2O + Phosphatidylglycerophosphate dihexadecanoyl -> Phosphate + H+ + Phosphatidylglycerol dihexadecanoyl  (cytosol)
   Genes: UMN179_RS00670

17. Phosphatidylglycerol synthase (n-C18:1), EC 2.7.8.5
   Glycerol-3-phosphate + CDP-1,2-dioctadec-11-enoylglycerol <-> CMP + Phosphatidylglycerophosphate dioctadec-11-enoyl  (cytosol)
   Genes: UMN179_RS03335

18. phosphatidylglycerol phosphate phosphatase (n-C18:1), EC 3.1.3.27
   H2O + Phosphatidylglycerophosphate dioctadec-11-enoyl -> Phosphate + H+ + Phosphatidylglycerol dioctadec-11-enoyl  (cytosol)
   Genes: UMN179_RS00670

19. Lysophospholipase L2 (2-acylglycerophosphotidate, n-C18:0), EC 3.1.1.5
   H2O + 2-octadecanoyl-sn-glycerol 3-phosphate <-> 2 H+ + Glycerol-3-phosphate + ocdca  (cytosol)
   Genes: UMN179_RS06725

20. Lysophospholipase L2 (2-acylglycerophosphotidate, n-C16:1), EC 3.1.1.5
   H2O + 2-hexadec-9-enoyl-sn-glycerol 3-phosphate <-> 2 H+ + Glycerol-3-phosphate + hexadecenoate  (cytosol)
   Genes: UMN179_RS06725

21. glycerol-3-phosphate acyltransferase (C12:0), EC 2.3.1.15
   Glycerol-3-phosphate + Dodecanoyl-ACP -> ACP + 1-dodecanoyl-sn-glycerol 3-phosphate  (cytosol)
   Genes: UMN179_RS03860 or (UMN179_RS04925 and UMN179_RS11595)

22. 1-tetradecanoyl-sn-glycerol 3-phosphate O-acyltransferase (n-C12:0), EC 2.3.1.51
   H+ + Dodecanoyl-ACP + 1-dodecanoyl-sn-glycerol 3-phosphate -> ACP + 1,2-didodecanoyl-sn-glycerol 3-phosphate  (cytosol)
   Genes: UMN179_RS03080

23. CDP-diacylglycerol synthetase (n-C12:0), EC 2.7.7.41
   CTP + 1,2-didodecanoyl-sn-glycerol 3-phosphate <-> PPi + H+ + CDP-1,2-didodecanoylglycerol  (cytosol)
   Genes: UMN179_RS09440

24. Phosphatidylserine syntase (n-C12:0), EC 2.7.8.8
   L-Serine + CDP-1,2-didodecanoylglycerol -> CMP + 2 H+ + phosphatidylserine didodecanoyl  (cytosol)
   Genes: UMN179_RS07275

25. Phosphatidylserine decarboxylase (n-C12:0), EC 4.1.1.65
   2 H+ + phosphatidylserine didodecanoyl <-> CO2 + phosphatidylethanolamine didodecanoyl  (cytosol)
   Genes: UMN179_RS04910

26. Phosphatidylglycerol synthase (n-C12:0), EC 2.7.8.5
   Glycerol-3-phosphate + CDP-1,2-didodecanoylglycerol <-> CMP + Phosphatidylglycerophosphate didodecanoyl  (cytosol)
   Genes: UMN179_RS03335

27. phosphatidylglycerol phosphate phosphatase (n-C14:0), EC 3.1.3.27
   H2O + Phosphatidylglycerophosphate didodecanoyl -> Phosphate + H+ + Phosphatidylglycerol didodecanoyl  (cytosol)
   Genes: UMN179_RS00670

28. diacylglycerol kinase (n-C12:0), EC 2.7.1.107
   ATP + 1,2-Diacyl-sn-glycerol didodecanoyl <-> ADP + 1,2-didodecanoyl-sn-glycerol 3-phosphate  (cytosol)
   Genes: UMN179_RS06810

29. Phosphatidylglycerol synthase (n-C18:0), EC 2.7.8.5
   Glycerol-3-phosphate + CDP-1,2-dioctadecanoylglycerol <-> CMP + Phosphatidylglycerophosphate dioctadecanoyl  (cytosol)
   Genes: UMN179_RS03335

30. phosphatidylglycerol phosphate phosphatase (n-C18:0), EC 3.1.3.27
   H2O + Phosphatidylglycerophosphate dioctadecanoyl -> Phosphate + H+ + Phosphatidylglycerol dioctadecanoyl  (cytosol)
   Genes: UMN179_RS00670

31. Lysophospholipase L2 (2-acylglycerophosphotidate, n-C16:0), EC 3.1.1.5
   H2O + 2-hexadecanoyl-sn-glycerol 3-phosphate <-> 2 H+ + Glycerol-3-phosphate + Palmitate  (cytosol)
   Genes: UMN179_RS06725

32. glycerol-3-phosphate acyltransferase (C14:0), EC 2.3.1.15
   Glycerol-3-phosphate + Myristoyl-ACP -> ACP + 1-tetradecanoyl-sn-glycerol 3-phosphate  (cytosol)
   Genes: UMN179_RS03860 or (UMN179_RS04925 and UMN179_RS11595)

33. 1-tetradecanoyl-sn-glycerol 3-phosphate O-acyltransferase (n-C14:0), EC 2.3.1.51
   H+ + Myristoyl-ACP + 1-tetradecanoyl-sn-glycerol 3-phosphate -> ACP + 1,2-ditetradecanoyl-sn-glycerol 3-phosphate  (cytosol)
   Genes: UMN179_RS03080

34. CDP-diacylglycerol synthetase (n-C14:0), EC 2.7.7.41
   CTP + 1,2-ditetradecanoyl-sn-glycerol 3-phosphate <-> PPi + H+ + CDP-1,2-ditetradecanoylglycerol  (cytosol)
   Genes: UMN179_RS09440

35. Phosphatidylserine syntase (n-C14:0), EC 2.7.8.8
   L-Serine + CDP-1,2-ditetradecanoylglycerol -> CMP + 2 H+ + phosphatidylserine ditetradecanoyl  (cytosol)
   Genes: UMN179_RS07275

36. Phosphatidylserine decarboxylase (n-C14:0), EC 4.1.1.65
   2 H+ + phosphatidylserine ditetradecanoyl <-> CO2 + phosphatidylethanolamine ditetradecanoyl  (cytosol)
   Genes: UMN179_RS04910

37. Phosphatidylglycerol synthase (n-C14:0), EC 2.7.8.5
   Glycerol-3-phosphate + CDP-1,2-ditetradecanoylglycerol <-> CMP + Phosphatidylglycerophosphate ditetradecanoyl  (cytosol)
   Genes: UMN179_RS03335

38. phosphatidylglycerol phosphate phosphatase (n-C14:0), EC 3.1.3.27
   H2O + Phosphatidylglycerophosphate ditetradecanoyl -> Phosphate + H+ + Phosphatidylglycerol ditetradecanoyl  (cytosol)
   Genes: UMN179_RS00670

39. diacylglycerol kinase (n-C14:0), EC 2.7.1.107
   ATP + 1,2-Diacyl-sn-glycerol ditetradecanoyl <-> ADP + 1,2-ditetradecanoyl-sn-glycerol 3-phosphate  (cytosol)
   Genes: UMN179_RS06810

40. Lysophospholipase L1 (2-acylglycerophosphotidate, n-C14:0) (periplasm), EC 3.1.1.5
   H2O + 1-tetradecanoyl-sn-glycerol 3-phosphate <-> H+ + Glycerol-3-phosphate + Myristic acid  (cytosol)
   Genes: UMN179_RS06725

41. glycerol-3-phosphate acyltransferase (C18:1), EC 2.3.1.15
   2 H+ + Glycerol-3-phosphate + Octadecenoyl-ACP -> ACP + 1-octadec-11-enoyl-sn-glycerol 3-phosphate  (cytosol)
   Genes: UMN179_RS03860 or (UMN179_RS04925 and UMN179_RS11595)

42. 1-octadec-7-enoyl-sn-glycerol 3-phosphate O-acyltransferase (n-C18:1), EC 2.3.1.51
   H+ + Octadecenoyl-ACP + 1-octadec-11-enoyl-sn-glycerol 3-phosphate -> ACP + 1,2-dioctadec-11-enoyl-sn-glycerol 3-phosphate  (cytosol)
   Genes: UMN179_RS03080

43. diacylglycerol kinase (n-C18:1), EC 2.7.1.107
   ATP + 1,2-Diacyl-sn-glycerol dioctadec-11-enoyl <-> ADP + 1,2-dioctadec-11-enoyl-sn-glycerol 3-phosphate  (cytosol)
   Genes: UMN179_RS06810

44. CDP-diacylglycerol synthetase (n-C18:1), EC 2.7.7.41
   CTP + 1,2-dioctadec-11-enoyl-sn-glycerol 3-phosphate <-> PPi + H+ + CDP-1,2-dioctadec-11-enoylglycerol  (cytosol)
   Genes: UMN179_RS09440

45. Phosphatidylserine syntase (n-C18:1), EC 2.7.8.8
   L-Serine + CDP-1,2-dioctadec-11-enoylglycerol -> CMP + 2 H+ + phosphatidylserine dioctadec-11-enoyl  (cytosol)
   Genes: UMN179_RS07275

46. Phosphatidylserine decarboxylase (n-C18:1), EC 4.1.1.65
   2 H+ + phosphatidylserine dioctadec-11-enoyl <-> CO2 + phosphatidylethanolamine dioctadec-11-enoyl  (cytosol)
   Genes: UMN179_RS04910

47. Phosphatidylglycerol synthase (n-C14:1), EC 2.7.8.5
   Glycerol-3-phosphate + CDP-1,2-ditetradec-7-enoylglycerol <-> CMP + Phosphatidylglycerophosphate ditetradec-7-enoyl  (cytosol)
   Genes: UMN179_RS03335

48. phosphatidylglycerol phosphate phosphatase (n-C14:1), EC 3.1.3.27
   H2O + Phosphatidylglycerophosphate ditetradec-7-enoyl -> Phosphate + H+ + Phosphatidylglycerol ditetradec-7-enoyl  (cytosol)
   Genes: UMN179_RS00670

49. Lysophospholipase L2 (2-acylglycerophosphotidate, n-C14:0), EC 3.1.1.5
   H2O + 2-tetradecanoyl-sn-glycerol 3-phosphate <-> 2 H+ + Glycerol-3-phosphate + Myristic acid  (cytosol)
   Genes: UMN179_RS06725

50. glycerol-3-phosphate acyltransferase (C14:1), EC 2.3.1.15
   2 H+ + Glycerol-3-phosphate + Tetradecenoyl-ACP -> ACP + 1-tetradec-7-enoyl-sn-glycerol 3-phosphate  (cytosol)
   Genes: UMN179_RS03860 or (UMN179_RS04925 and UMN179_RS11595)

51. Lysophospholipase L1 (2-acylglycerophosphotidate, n-C14:1) (periplasm), EC 3.1.1.5
   H2O + 1-tetradec-7-enoyl-sn-glycerol 3-phosphate -> 2 H+ + Glycerol-3-phosphate + tetradecenoate  (cytosol)
   Genes: UMN179_RS06725

52. glycerol-3-phosphate acyltransferase (C16:1), EC 2.3.1.15
   2 H+ + Glycerol-3-phosphate + Hexadecenoyl-ACP -> ACP + 1-hexadec-9-enoyl-sn-glycerol 3-phosphate  (cytosol)
   Genes: UMN179_RS03860 or (UMN179_RS04925 and UMN179_RS11595)

53. 1-hexadec-7-enoyl-sn-glycerol 3-phosphate O-acyltransferase (n-C16:1), EC 2.3.1.51
   H+ + Hexadecenoyl-ACP + 1-hexadec-9-enoyl-sn-glycerol 3-phosphate -> ACP + 1,2-dihexadec-9-enoyl-sn-glycerol 3-phosphate  (cytosol)
   Genes: UMN179_RS03080

54. CDP-diacylglycerol synthetase (n-C16:1), EC 2.7.7.41
   CTP + 1,2-dihexadec-9-enoyl-sn-glycerol 3-phosphate <-> PPi + H+ + CDP-1,2-dihexadec-9-enoylglycerol  (cytosol)
   Genes: UMN179_RS09440

55. Phosphatidylserine syntase (n-C16:1), EC 2.7.8.8
   L-Serine + CDP-1,2-dihexadec-9-enoylglycerol -> CMP + 2 H+ + phosphatidylserine dihexadec-9-enoyl  (cytosol)
   Genes: UMN179_RS07275

56. Phosphatidylserine decarboxylase (n-C16:1), EC 4.1.1.65
   2 H+ + phosphatidylserine dihexadec-9-enoyl <-> CO2 + phosphatidylethanolamine dihexadec-9enoyl  (cytosol)
   Genes: UMN179_RS04910

57. Phosphatidylglycerol synthase (n-C16:1), EC 2.7.8.5
   Glycerol-3-phosphate + CDP-1,2-dihexadec-9-enoylglycerol <-> CMP + Phosphatidylglycerophosphate dihexadec-9-enoyl  (cytosol)
   Genes: UMN179_RS03335

58. phosphatidylglycerol phosphate phosphatase (n-C16:1), EC 3.1.3.27
   H2O + Phosphatidylglycerophosphate dihexadec-9-enoyl -> Phosphate + H+ + Phosphatidylglycerol dihexadec-9-enoyl  (cytosol)
   Genes: UMN179_RS00670

59. diacylglycerol kinase (n-C16:1), EC 2.7.1.107
   ATP + 1,2-Diacyl-sn-glycerol dihexadec-9-enoyl <-> ADP + 1,2-dihexadec-9-enoyl-sn-glycerol 3-phosphate  (cytosol)
   Genes: UMN179_RS06810

60. Lysophospholipase L1 (2-acylglycerophosphotidate, n-C16:1) (periplasm), EC 3.1.1.5
   H2O + 1-hexadec-9-enoyl-sn-glycerol 3-phosphate <-> 2 H+ + Glycerol-3-phosphate + hexadecenoate  (cytosol)
   Genes: UMN179_RS06725

61. glycerol-3-phosphate acyltransferase (C16:0), EC 2.3.1.15
   2 H+ + Glycerol-3-phosphate + Palmitoyl-ACP -> ACP + 1-hexadecanoyl-sn-glycerol 3-phosphate  (cytosol)
   Genes: UMN179_RS03860 or (UMN179_RS04925 and UMN179_RS11595)

62. 1-hexadecanoyl-sn-glycerol 3-phosphate O-acyltransferase (n-C16:0), EC 2.3.1.51
   H+ + Palmitoyl-ACP + 1-hexadecanoyl-sn-glycerol 3-phosphate -> ACP + 1,2-dihexadecanoyl-sn-glycerol 3-phosphate  (cytosol)
   Genes: UMN179_RS03080

63. diacylglycerol kinase (n-C16:0), EC 2.7.1.107
   ATP + 1,2-Diacyl-sn-glycerol dihexadecanoyl <-> ADP + 1,2-dihexadecanoyl-sn-glycerol 3-phosphate  (cytosol)
   Genes: UMN179_RS06810

64. CDP-diacylglycerol synthetase (n-C16:0), EC 2.7.7.41
   CTP + 1,2-dihexadecanoyl-sn-glycerol 3-phosphate <-> PPi + H+ + CDP-1,2-dihexadecanoylglycerol  (cytosol)
   Genes: UMN179_RS09440

65. Phosphatidylserine syntase (n-C16:0), EC 2.7.8.8
   L-Serine + CDP-1,2-dihexadecanoylglycerol -> CMP + 2 H+ + phosphatidylserine dihexadecanoyl  (cytosol)
   Genes: UMN179_RS07275

66. Phosphatidylserine decarboxylase (n-C16:0), EC 4.1.1.65
   2 H+ + phosphatidylserine dihexadecanoyl <-> CO2 + phosphatidylethanolamine dihexadecanoyl  (cytosol)
   Genes: UMN179_RS04910

67. Lysophospholipase L1 (2-acylglycerophosphoglycerol, n-C16:1) (periplasm), EC 3.1.1.5
   H2O + 1-Acyl-sn-glycero-3-phosphoglycerol hexadec-9-enoyl <-> H+ + Glycerophosphoglycerol + hexadecenoate  (cytosol)
   Genes: UMN179_RS06725

68. Glycerophosphodiester phosphodiesterase (Glycerophosphoglycerol), EC 3.1.4.46
   H2O + Glycerophosphoglycerol -> H+ + Glycerol-3-phosphate + Glycerol  (cytosol)
   Genes: UMN179_RS10620 or UMN179_RS07975

69. Lysophospholipase L2 (2-acylglycerophosphoglycerol, n-C12:0), EC 3.1.1.5
   H2O + 2-Acyl-sn-glycero-3-phosphoglycerol dodecanoyl <-> H+ + ddca + Glycerophosphoglycerol  (cytosol)
   Genes: UMN179_RS06725

70. Lysophospholipase L1 (2-acylglycerophosphoethanolamine, n-C12:0) (periplasm), EC 3.1.1.5
   H2O + 1-Acyl-sn-glycero-3-phosphoethanolamine dodecanoyl <-> H+ + Glycerophosphoethanolamine + ddca  (cytosol)
   Genes: UMN179_RS06725

71. Lysophospholipase L2 (2-acylglycerophosphoethanolamine, n-C18:1), EC 3.1.1.5
   H2O + 2-Acyl-sn-glycero-3-phosphoethanolamine octadec-11-enoyl <-> H+ + Glycerophosphoethanolamine + octadecenoate  (cytosol)
   Genes: UMN179_RS06725

72. Lysophospholipase L2 (2-acylglycerophosphoethanolamine, n-C14:0), EC 3.1.1.5
   H2O + 2-Acyl-sn-glycero-3-phosphoethanolamine tetradecanoyl <-> H+ + Glycerophosphoethanolamine + Myristic acid  (cytosol)
   Genes: UMN179_RS06725

73. Lysophospholipase L2 (2-acylglycerophosphoethanolamine, n-C18:0), EC 3.1.1.5
   H2O + 2-Acyl-sn-glycero-3-phosphoethanolamine (n-C18:0) <-> H+ + Glycerophosphoethanolamine + ocdca  (cytosol)
   Genes: UMN179_RS06725

74. Lysophospholipase L1 (2-acylglycerophosphoethanolamine, n-C14:0) (periplasm), EC 3.1.1.5
   H2O + 1-Acyl-sn-glycero-3-phosphoethanolamine tetradecanoyl <-> H+ + Glycerophosphoethanolamine + Myristic acid  (cytosol)
   Genes: UMN179_RS06725

75. sn-Glycero-3-phosphoethanolamine glycerophosphohydrolase, EC 3.1.4.2, 3.1.4.46
   H2O + Glycerophosphoethanolamine -> H+ + Glycerol-3-phosphate + Aminoethanol  (cytosol)
   Genes: UMN179_RS10620 or UMN179_RS07975

76. Lysophospholipase L1 (2-acylglycerophosphoethanolamine, n-C16:0) (periplasm), EC 3.1.1.5
   H2O + 1-Acyl-sn-glycero-3-phosphoethanolamine hexadecanoyl <-> H+ + Palmitate + Glycerophosphoethanolamine  (cytosol)
   Genes: UMN179_RS06725

77. Lysophospholipase L1 (2-acylglycerophosphoglycerol, n-C16:0) (periplasm), EC 3.1.1.5
   H2O + 1-Acyl-sn-glycero-3-phosphoglycerol hexadecanoyl <-> H+ + Palmitate + Glycerophosphoglycerol  (cytosol)
   Genes: UMN179_RS06725

78. Lysophospholipase L2 (2-acylglycerophosphoglycerol, n-C16:0), EC 3.1.1.5
   H2O + 2-Acyl-sn-glycero-3-phosphoglycerol hexadecanoyl <-> H+ + Palmitate + Glycerophosphoglycerol  (cytosol)
   Genes: UMN179_RS06725

79. Lysophospholipase L1 (2-acylglycerophosphoglycerol, n-C18:0) (periplasm), EC 3.1.1.5
   H2O + 1-Acyl-sn-glycero-3-phosphoglycerol octadecanoyl <-> H+ + ocdca + Glycerophosphoglycerol  (cytosol)
   Genes: UMN179_RS06725

80. Lysophospholipase L2 (2-acylglycerophosphoglycerol, n-C18:0), EC 3.1.1.5
   H2O + 2-Acyl-sn-glycero-3-phosphoglycerol octadecanoyl <-> H+ + ocdca + Glycerophosphoglycerol  (cytosol)
   Genes: UMN179_RS06725

81. Lysophospholipase L1 (2-acylglycerophosphoglycerol, n-C14:1) (periplasm), EC 3.1.1.5
   H2O + 1-Acyl-sn-glycero-3-phosphoglycerol tetradec-7-enoyl <-> H+ + Glycerophosphoglycerol + tetradecenoate  (cytosol)
   Genes: UMN179_RS06725

82. Lysophospholipase L2 (2-acylglycerophosphoglycerol, n-C14:0), EC 3.1.1.5
   H2O + 2-Acyl-sn-glycero-3-phosphoglycerol tetradecanoyl <-> H+ + Glycerophosphoglycerol + Myristic acid  (cytosol)
   Genes: UMN179_RS06725

83. Lysophospholipase L2 (2-acylglycerophosphoglycerol, n-C18:1), EC 3.1.1.5
   H2O + 2-Acyl-sn-glycero-3-phosphoglycerol octadec-11-enoyl <-> H+ + Glycerophosphoglycerol + octadecenoate  (cytosol)
   Genes: UMN179_RS06725

84. Lysophospholipase L1 (2-acylglycerophosphoglycerol, n-C12:0) (periplasm), EC 3.1.1.5
   H2O + 1-Acyl-sn-glycero-3-phosphoglycerol dodecanoyl <-> H+ + ddca + Glycerophosphoglycerol  (cytosol)
   Genes: UMN179_RS06725

85. Lysophospholipase L1 (2-acylglycerophosphoglycerol, n-C14:0) (periplasm), EC 3.1.1.5
   H2O + 1-Acyl-sn-glycero-3-phosphoglycerol tetradecanoyl <-> H+ + Glycerophosphoglycerol + Myristic acid  (cytosol)
   Genes: UMN179_RS06725

86. Lysophospholipase L1 (2-acylglycerophosphoglycerol, n-C18:1) (periplasm), EC 3.1.1.5
   H2O + 1-Acyl-sn-glycero-3-phosphoglycerol octadec-11-enoyl <-> H+ + Glycerophosphoglycerol + octadecenoate  (cytosol)
   Genes: UMN179_RS06725

87. Lysophospholipase L2 (2-acylglycerophosphoglycerol, n-C16:1), EC 3.1.1.5
   H2O + 2-Acyl-sn-glycero-3-phosphoglycerol hexadec-9-enoyl <-> H+ + Glycerophosphoglycerol + hexadecenoate  (cytosol)
   Genes: UMN179_RS06725

88. Lysophospholipase L2 (2-acylglycerophosphoethanolamine, n-C16:1), EC 3.1.1.5
   H2O + 2-Acyl-sn-glycero-3-phosphoethanolamine hexadec-9-enoyl <-> H+ + Glycerophosphoethanolamine + hexadecenoate  (cytosol)
   Genes: UMN179_RS06725

89. Lysophospholipase L1 (2-acylglycerophosphoethanolamine, n-C14:1) (periplasm), EC 3.1.1.5
   H2O + 1-Acyl-sn-glycero-3-phosphoethanolamine tetradec-7-enoyl <-> H+ + Glycerophosphoethanolamine + tetradecenoate  (cytosol)
   Genes: UMN179_RS06725

90. 1-tetradec-7-enoyl-sn-glycerol 3-phosphate O-acyltransferase (n-C14:1), EC 2.3.1.51
   H+ + Tetradecenoyl-ACP + 1-tetradec-7-enoyl-sn-glycerol 3-phosphate -> ACP + 1,2-ditetradec-7-enoyl-sn-glycerol 3-phosphate  (cytosol)
   Genes: UMN179_RS03080

91. diacylglycerol kinase (n-C14:1), EC 2.7.1.107
   ATP + 1,2-Diacyl-sn-glycerol ditetradec-7-enoyl <-> ADP + 1,2-ditetradec-7-enoyl-sn-glycerol 3-phosphate  (cytosol)
   Genes: UMN179_RS06810

92. CDP-diacylglycerol synthetase (n-C14:1), EC 2.7.7.41
   CTP + 1,2-ditetradec-7-enoyl-sn-glycerol 3-phosphate <-> PPi + H+ + CDP-1,2-ditetradec-7-enoylglycerol  (cytosol)
   Genes: UMN179_RS09440

93. Phosphatidylserine syntase (n-C14:1), EC 2.7.8.8
   L-Serine + CDP-1,2-ditetradec-7-enoylglycerol -> CMP + 2 H+ + phosphatidylserine ditetradec-7-enoyl  (cytosol)
   Genes: UMN179_RS07275

94. Phosphatidylserine decarboxylase (n-C14:1), EC 4.1.1.65
   2 H+ + phosphatidylserine ditetradec-7-enoyl <-> CO2 + phosphatidylethanolamine ditetradec-7-enoyl  (cytosol)
   Genes: UMN179_RS04910

95. 1-octadecanoyl-sn-glycerol 3-phosphate O-acyltransferase (n-C18:0), EC 2.3.1.51
   2 H+ + Octadecanoyl-ACP + 1-octadecanoyl-sn-glycerol 3-phosphate -> ACP + 1,2-dioctadecanoyl-sn-glycerol 3-phosphate  (cytosol)
   Genes: UMN179_RS03080

96. CDP-diacylglycerol synthetase (n-C18:0), EC 2.7.7.41
   CTP + 1,2-dioctadecanoyl-sn-glycerol 3-phosphate <-> PPi + H+ + CDP-1,2-dioctadecanoylglycerol  (cytosol)
   Genes: UMN179_RS09440

97. Phosphatidylserine syntase (n-C18:0), EC 2.7.8.8
   L-Serine + CDP-1,2-dioctadecanoylglycerol -> CMP + 2 H+ + phosphatidylserine dioctadecanoyl  (cytosol)
   Genes: UMN179_RS07275

98. Phosphatidylserine decarboxylase (n-C18:0), EC 4.1.1.65
   2 H+ + phosphatidylserine dioctadecanoyl <-> CO2 + phosphatidylethanolamine dioctadecanoyl  (cytosol)
   Genes: UMN179_RS04910

99. diacylglycerol kinase (n-C18:0), EC 2.7.1.107
   ATP + 1,2-Diacyl-sn-glycerol dioctadecanoyl <-> ADP + 1,2-dioctadecanoyl-sn-glycerol 3-phosphate  (cytosol)
   Genes: UMN179_RS06810

100. sn-Glycero-3-phosphocholine glycerophosphohydrolase, EC 3.1.4.2, 3.1.4.46
   H2O + Glycerophosphocholine -> H+ + Glycerol-3-phosphate + Choline  (cytosol)
   Genes: UMN179_RS10620 or UMN179_RS07975

101. Lysophospholipase L2 (2-acylglycerophosphoglycerol, n-C14:1), EC 3.1.1.5
   H2O + 2-Acyl-sn-glycero-3-phosphoglycerol tetradec-7-enoyl -> H+ + Glycerophosphoglycerol + tetradecenoate  (cytosol)
   Genes: UMN179_RS06725

102. Lysophospholipase L2 (2-acylglycerophosphoethanolamine, n-C14:1), EC 3.1.1.5
   H2O + 2-Acyl-sn-glycero-3-phosphoethanolamine tetradec-7-enoyl -> H+ + Glycerophosphoethanolamine + tetradecenoate  (cytosol)
   Genes: UMN179_RS06725

103. Lysophospholipase L1 (2-acylglycerophosphoethanolamine, n-C18:0) (periplasm), EC 3.1.1.5
   H2O + H+ + L-2-Lysophosphatidylethanolamine -> Glycerophosphoethanolamine + ocdca  (cytosol)
   Genes: UMN179_RS06725

104. Lysophospholipase L2 (2-acylglycerophosphotidate, n-C14:1), EC 3.1.1.5
   H2O + 2-tetradec-7-enoyl-sn-glycerol 3-phosphate -> 2 H+ + Glycerol-3-phosphate + tetradecenoate  (cytosol)
   Genes: UMN179_RS06725

Genes: UMN179_RS06725, UMN179_RS03080, UMN179_RS06810, UMN179_RS09440, UMN179_RS07275, UMN179_RS10620, UMN179_RS07975, UMN179_RS04910, UMN179_RS00670, UMN179_RS05035, UMN179_RS03860, UMN179_RS04925, UMN179_RS11595, UMN179_RS03335, UMN179_RS07050, UMN179_RS07045